Path2Models BMID000000140795: Reactions with no subsystem (part 6 of 6)
Organism: Pseudomonas mendocina (strain ymp)
846 reactions and 636 genes.

- CoA + N-acetoxyarylamine ⇌ an N-hydroxy-arylamine + acetyl-CoA(4-) in the intracellular. Acetyl-CoA:N-hydroxyarylamine O-acetyltransferase (EC 2.3.1.118), encoded by MetaCyc_GHR6_3756_MONOMER.
- CoA + 3-oxohexanoyl-CoA ⇌ acetyl-CoA(4-) + butanoyl-CoA in the intracellular. MNXR62627_i (EC 2.3.1.16), encoded by MetaCyc_GHR6_746_MONOMER or MetaCyc_GHR6_1601_MONOMER or MetaCyc_GHR6_1748_MONOMER or MetaCyc_GHR6_3288_MONOMER.
- CoA + 3,22-dioxochol-4-en-24-oyl-CoA ⇌ acetyl-CoA(4-) + 3-oxo-23,24-bisnorchol-4-en-22-oyl-CoA in the intracellular. MNXR22325_i (EC 2.3.1.16), encoded by MetaCyc_GHR6_746_MONOMER or MetaCyc_GHR6_1601_MONOMER or MetaCyc_GHR6_1748_MONOMER or MetaCyc_GHR6_3288_MONOMER.
- crotonoyl-CoA(4-) + a reduced electron-transfer flavoprotein ⇌ an oxidized electron-transfer flavoprotein + butanoyl-CoA in the intracellular. MNXR20180_i (EC 1.3.8.1), no gene assigned.
- an oxidized electron-transfer flavoprotein + glutaryl-CoA(5-) ⇌ a reduced electron-transfer flavoprotein + trans-glutaconyl-CoA in the intracellular. MNXR20413_i (EC 1.3.8.-), no gene assigned.
- H(+) + butyrate + 1,2-dibutyrin ⇌ tributyrin + H2O in the intracellular. MNXR10776_i (EC 3.1.1.13, 3.1.1.2, 3.1.1.3), encoded by MetaCyc_GHR6_2608_MONOMER or MetaCyc_GHR6_2863_MONOMER or MetaCyc_GHR6_4497_MONOMER.
- pyruvate + 3'-phospho-L-histidine ⇌ a [protein]-L-histidine + phosphoenolpyruvate in the intracellular. MNXR61613_i (EC 2.7.3.9), encoded by MetaCyc_GHR6_4290_MONOMER or MetaCyc_GHR6_790_MONOMER.
- H(+) + a protein N-phospho-L-histidine + ADP ⇌ ATP + a [protein]-L-histidine in the intracellular. MNXR19579_i (EC 2.7.13.3), encoded by MetaCyc_GHR6_839_MONOMER or MetaCyc_GHR6_1186_MONOMER or MetaCyc_GHR6_1753_MONOMER or MetaCyc_GHR6_2512_MONOMER or MetaCyc_GHR6_3017_MONOMER or MetaCyc_GHR6_3711_MONOMER or MetaCyc_GHR6_4257_MONOMER or MetaCyc_GHR6_4387_MONOMER or MetaCyc_GHR6_4388_MONOMER.
- pyruvate + an electron-transfer-related quinol ⇌ an electron-transfer-related quinone + (R)-lactate in the intracellular. MNXR49244_i (EC 1.1.5.-), encoded by MetaCyc_GHR6_3699_MONOMER.
- glycerone phosphate + an electron-transfer-related quinol ⇌ an electron-transfer-related quinone + sn-glycerol 3-phosphate(2-) in the intracellular. MNXR49865_i (EC 1.1.5.3), encoded by MetaCyc_GHR6_3408_MONOMER.
- sn-glycerol 1-phosphate(2-) + a diacylglycerol prolipoprotein ⇌ a prolipoprotein + sn-glycerol 3-phosphate(2-) in the intracellular. MNXR63856_i, encoded by MetaCyc_GHR6_4287_MONOMER.
- a prolipoprotein + H2O ⇌ a cleaved lipoprotein signal peptide + lipoprotein in the intracellular. MNXR61799_i (EC 3.4.23.36), encoded by MetaCyc_GHR6_959_MONOMER.
- H(+) + ADP + 3-(3-sn-phosphatidyl)-sn-glycerol 1-phosphate ⇌ ATP + sn-glycerol 3-phosphate(2-) in the intracellular. MNXR63889_i, encoded by MetaCyc_GHR6_1582_MONOMER.
- Ubiquinone-8 + sn-glycerol 3-phosphate(2-) ⇌ ubiquinol-8 + glycerone phosphate in the intracellular. MNXR55516_i (EC 1.1.5.3, 1.1.99.5), encoded by MetaCyc_GHR6_3408_MONOMER.
- a cis-3-enoyl-CoA ⇌ a trans-2-enoyl-CoA in the intracellular. MNXR20332_i (EC 5.3.3.8), encoded by MetaCyc_GHR6_1600_MONOMER.
- H(+) + isobutyryl-CoA + FAD ⇌ H(+) + FADH2 + methylacrylyl-CoA in the intracellular. MNXR62024_i (EC 1.3.8.-), encoded by MetaCyc_GHR6_2073_MONOMER.
- H2O + methylacrylyl-CoA ⇌ 3-hydroxy-2-methylpropanoyl-CoA(4-) in the intracellular. MNXR62029_i (EC 4.2.1.17), encoded by MetaCyc_GHR6_1393_MONOMER or MetaCyc_GHR6_2738_MONOMER or MetaCyc_GHR6_3322_MONOMER or MetaCyc_GHR6_1394_MONOMER or MetaCyc_GHR6_2108_MONOMER or MetaCyc_GHR6_2147_MONOMER or MetaCyc_GHR6_2634_MONOMER or MetaCyc_GHR6_3336_MONOMER.
- H(+) + CoA + 3-hydroxy-2-isobutyrate ⇌ 3-hydroxy-2-methylpropanoyl-CoA(4-) + H2O in the intracellular. 3-Hydroxy-2-methylpropanoyl-CoA hydrolase (EC 3.1.2.4), encoded by MetaCyc_GHR6_1393_MONOMER.
- H(+) + ascorbate + L-dehydroascorbate ⇌ 2 Ascorbate radical in the intracellular. MNXR57496_i (EC 1.11.1.11), no gene assigned.
- 2 H2O + 2 Ascorbate radical ⇌ 2 H(+) + 2 ascorbate + hydrogen peroxide in the intracellular. MNXR56782_i (EC 1.11.1.11), no gene assigned.
- H(+) + 2 ascorbate + hydrogen peroxide ⇌ ascorbate + 2 H2O + L-dehydroascorbate in the intracellular. MNXR22154_i (EC 1.11.1.11), no gene assigned.
- H(+) + H2O + L-dehydroascorbate ⇌ dehydroascorbate (bicyclic form) in the intracellular. MNXR22392_i, no gene assigned.
- H(+) + 2,3-diketogulonate ⇌ dehydroascorbate (bicyclic form) in the intracellular. MNXR22391_i, no gene assigned.
- 3 H(+) + L-threonate + oxalate(2-) ⇌ hydrogen peroxide + dehydroascorbate (bicyclic form) in the intracellular. MNXR22393_i, no gene assigned.
- 3 H(+) + cyclic-2,3-O-oxalyl-L-threonate ⇌ dehydroascorbate (bicyclic form) in the intracellular. MNXR22397_i, no gene assigned.
- a long-linear glucan + phosphate ⇌ a long-linear glucan + alpha-D-glucose 1-phosphate(2-) in the intracellular. MNXR37629_i (EC 2.4.1.1), encoded by MetaCyc_GHR6_2328_MONOMER.
- a linear malto-oligosaccharide + phosphate ⇌ a linear malto-oligosaccharide + alpha-D-glucose 1-phosphate(2-) in the intracellular. MNXR37560_i (EC 2.4.1.1), encoded by MetaCyc_GHR6_2328_MONOMER.
- alpha-D-glucose 1-phosphate(2-) ⇌ a debranched limit dextrin + phosphate in the intracellular. MNXR37839_i (EC 2.4.1.1), encoded by MetaCyc_GHR6_2328_MONOMER.
- H2O + limit dextrin ⇌ alpha-maltotetraose + a debranched limit dextrin in the intracellular. MNXR63884_i (EC 3.2.1.33), encoded by MetaCyc_GHR6_2322_MONOMER.
- beta-D-glucose + a debranched limit dextrin ⇌ a limit dextrin with short branches + H2O in the intracellular. MNXR19762_i (EC 3.2.1.33), no gene assigned.
- limit dextrin ⇌ a limit dextrin with short branches in the intracellular. MNXR63669_i (EC 2.4.1.25), encoded by MetaCyc_GHR6_2319_MONOMER.
- beta-D-glucose 1-phosphate(2-) ⇌ alpha-D-glucose 1-phosphate(2-) in the intracellular. MNXR37313_i, no gene assigned.
- alpha-maltotriose + glucan ⇌ D-glucopyranose + glucan in the intracellular. MNXR62592_i (EC 2.4.1.25), encoded by MetaCyc_GHR6_2319_MONOMER.
- H2O + 4-hydroxy-2-nonenal-[Cys-Gly] conjugate ⇌ glycine + 4-hydroxy-2-nonenal-[L-Cys] conjugate in the intracellular. MNXR63160_i (EC 3.4.11.2), encoded by MetaCyc_GHR6_2995_MONOMER.
- S-alkyl-L-cysteine + glycine ⇌ a [Cys-Gly]-S-conjugate + H2O in the intracellular. MNXR36124_i (EC 3.4.11.2), encoded by MetaCyc_GHR6_2995_MONOMER.
- L-canavanine + fumarate(2-) ⇌ canavaninosuccinate in the intracellular. MNXR22505_i (EC 4.3.2.1), encoded by MetaCyc_GHR6_277_MONOMER.
- thioredoxin + a protein-L-methionine-(S)-S-oxide ⇌ thioredoxin disulfide + H2O + L-methionine zwitterion in the intracellular. MNXR63596_i (EC 1.8.4.11), encoded by MetaCyc_GHR6_572_MONOMER or MetaCyc_GHR6_2565_MONOMER.
- thioredoxin + ribonucleoside diphosphate ⇌ thioredoxin disulfide + H2O + 2'-deoxyribonucleoside diphosphate in the intracellular. 2'-Deoxyribonucleoside diphosphate:oxidized-thioredoxin 2'-oxidoreductase (EC 1.17.4.1), encoded by MetaCyc_GHR6_3210_MONOMER or MetaCyc_GHR6_3211_MONOMER.
- thioredoxin ⇌ thioredoxin disulfide + 2 e(-) in the intracellular. MNXR64198_i, no gene assigned.
- ATP + protein polypeptide chain ⇌ a phosphoprotein + ADP in the intracellular. ATP:protein phosphotransferase (EC 2.7.1.13, 2.7.11.1, 2.7.11.10, 2.7.11.11, 2.7.11.12, 2.7.11.13, 2.7.11.17, 2.7.11.21, 2.7.11.22, 2.7.11.24, 2.7.11.25, 2.7.11.30, 2.7.11.8, 2.7.11.9, 2.7.12.1, 2.7.12.2), encoded by MetaCyc_GHR6_105_MONOMER or MetaCyc_GHR6_2136_MONOMER or MetaCyc_GHR6_2353_MONOMER or MetaCyc_GHR6_3241_MONOMER or MetaCyc_GHR6_4089_MONOMER or MetaCyc_GHR6_4165_MONOMER or MetaCyc_GHR6_3299_MONOMER.
- H2O + a phosphoprotein ⇌ protein polypeptide chain + phosphate in the intracellular. Phosphoprotein phosphohydrolase (EC 3.1.3.16), encoded by MetaCyc_GHR6_1541_MONOMER.
- protein polypeptide chain + Arg-tRNA(Arg) ⇌ tRNA(Arg) + a [protein]-L-arginine in the intracellular. MNXR61880_i (EC 2.3.2.8), encoded by MetaCyc_GHR6_2435_MONOMER.
- Leu-tRNA(Leu) + protein polypeptide chain ⇌ L-leucyl-protein + polynucleotide in the intracellular. L-Leucyl-tRNA:protein leucyltransferase (EC 2.3.2.6), encoded by MetaCyc_GHR6_2434_MONOMER.
- H2O + N-substituted aminoacyl-tRNA ⇌ an N-substituted amino acid + polynucleotide in the intracellular. MNXR61873_i (EC 3.1.1.29), encoded by MetaCyc_GHR6_1064_MONOMER.
- polynucleotide ⇌ tRNA containing 5,6-dihydrouridine in the intracellular. MNXR63853_i, encoded by MetaCyc_GHR6_1962_MONOMER.
- uracil + an AP(apurinic or apyrimidinic) site created by glycosylic bond cleavage ⇌ a DNA with uracil in the intracellular. MNXR24137_i (EC 3.2.2.27), encoded by MetaCyc_GHR6_1401_MONOMER.
- 2 a biotinylated [BCCP monomer] ⇌ a biotinylated [BCCP dimer] in the intracellular. MNXR22800_i, no gene assigned.
- a DNA containing 6-O-methylguanine + peptidyl-cysteine ⇌ DNA (without 6-O-methylguanine) + a protein-S-methyl-L-cysteine in the intracellular. MNXR61487_i (EC 2.1.1.63), encoded by MetaCyc_GHR6_947_MONOMER or MetaCyc_GHR6_757_MONOMER or MetaCyc_GHR6_838_MONOMER or MetaCyc_GHR6_1299_MONOMER or MetaCyc_GHR6_1912_MONOMER.
- (6R)-5,10-methylenetetrahydrofolate + H2O ⇌ formaldehyde + (6S)-5,6,7,8-tetrahydrofolate in the intracellular. R09093, no gene assigned.
- 2 H2O + formaldehyde ⇌ methanol + hydrogen peroxide in the intracellular. methanol:hydrogen-peroxide oxidoreductase (EC 1.11.1.21, 1.11.1.6, 1.11.1.7), encoded by Pmen_2273 or Pmen_3881.
- H(+) + methanol + indole-3-acetate ⇌ methyl indole-3-acetate + H2O in the intracellular. MNXR21002_i (EC 3.1.1.1), encoded by MetaCyc_GHR6_3086_MONOMER or MetaCyc_GHR6_3622_MONOMER or MetaCyc_GHR6_4159_MONOMER.
- H(+) + methanol + salicylate ⇌ methyl salicylate + H2O in the intracellular. MNXR24752_i (EC 3.1.1.1), encoded by MetaCyc_GHR6_3086_MONOMER or MetaCyc_GHR6_3622_MONOMER or MetaCyc_GHR6_4159_MONOMER.
- H2O + methyl (-)-jasmonate ⇌ H(+) + methanol + jasmonate in the intracellular. MNXR62209_i (EC 3.1.1.1), encoded by MetaCyc_GHR6_3086_MONOMER or MetaCyc_GHR6_3622_MONOMER or MetaCyc_GHR6_4159_MONOMER.
- 2 H(+) + acetate + L-selenocysteine zwitterion ⇌ H(+) + O-acetyl-L-serine zwitterion + hydrogen selenide in the intracellular. O3-Acetyl-L-serine acetate-lyase (adding hydrogen sulfide) (EC 2.5.1.47), encoded by MetaCyc_GHR6_1756_MONOMER or MetaCyc_GHR6_1814_MONOMER.
- (5-hydroxyindol-3-yl)acetaldehyde + L-cysteine zwitterion ⇌ 5-hydroxyindole thiazolidine carboxylate + H2O in the intracellular. MNXR21031_i, no gene assigned.
- H(+) + HSO(3)(-) ⇌ HSO(3)(-) in the intracellular. MNXR23192_i, no gene assigned.
- (2S)-2-isopropylmalate(2-) ⇌ (2R,3S)-3-isopropylmalate(2-) in the intracellular. 3-isopropylmalate dehydratase (EC 4.2.1.33), encoded by Pmen_2723 or Pmen_2722 or MetaCyc_GHR6_2767_MONOMER or MetaCyc_GHR6_2768_MONOMER.
- ATP + double-stranded DNA ⇌ a negatively supercoiled DNA + ADP + phosphate in the intracellular. MNXR61838_i (EC 5.99.1.3), encoded by MetaCyc_GHR6_4_MONOMER or MetaCyc_GHR6_600_MONOMER or MetaCyc_GHR6_603_MONOMER or MetaCyc_GHR6_1872_MONOMER.
- a negatively supercoiled DNA ⇌ a relaxed DNA in the intracellular. MNXR20040_i (EC 5.99.1.2), encoded by MetaCyc_GHR6_1603_MONOMER or MetaCyc_GHR6_2826_MONOMER.
- sedoheptulose 7-phosphate(2-) ⇌ D-glycero-D-manno-heptose 7-phosphate in the intracellular. D-glycero-beta-D-manno-heptose-7-phosphate aldose-ketose-isomerase (EC 5.3.1.28), encoded by MetaCyc_GHR6_913_MONOMER or MetaCyc_GHR6_1246_MONOMER.
- H(+) + D-glycero-beta-D-manno-heptose 1,7-bisphosphate + ADP ⇌ D-glycero-D-manno-heptose 7-phosphate + ATP in the intracellular. MNXR58824_i (EC 2.7.1.167), encoded by MetaCyc_GHR6_596_MONOMER.
- H2O + adenosylcobalamin 5'-phosphate ⇌ adenosylcobalamin + phosphate in the intracellular. MNXR9339_i (EC 3.1.3.73), encoded by MetaCyc_GHR6_1782_MONOMER.
- H2O + Asn-tRNA(Asn) ⇌ 2 H(+) + L-asparagine zwitterion + tRNA(Asn) in the intracellular. MNXR62606_i (EC 3.1.1.29), encoded by MetaCyc_GHR6_1064_MONOMER.
- H(+) + phenol + sulfate ⇌ aryl sulfate + H2O in the intracellular. aryl-sulfate sulfohydrolase (EC 3.1.6.1), encoded by MetaCyc_GHR6_63_MONOMER or MetaCyc_GHR6_2140_MONOMER or MetaCyc_GHR6_2519_MONOMER.
- peptidylproline (ω = 180) ⇌ peptidylproline (ω = 0) in the intracellular. MNXR49336_i (EC 5.2.1.8), encoded by MetaCyc_GHR6_960_MONOMER or MetaCyc_GHR6_1222_MONOMER or MetaCyc_GHR6_2061_MONOMER or MetaCyc_GHR6_2093_MONOMER or MetaCyc_GHR6_2617_MONOMER or MetaCyc_GHR6_3230_MONOMER or MetaCyc_GHR6_3637_MONOMER or MetaCyc_GHR6_3705_MONOMER.
- theophylline ⇌ 1,3-dimethyluric acid in the intracellular. MNXR62800_i, no gene assigned.
- 3-methylxanthine ⇌ 3-methylurate in the intracellular. MNXR62801_i, no gene assigned.
- 1-methyluric acid ⇌ 1-methyl-7H-xanthine in the intracellular. MNXR62802_i, no gene assigned.
- a (R)-3-hydroxylignoceroyl-[acp] ⇌ a trans-tetracos-2-enoyl-[acp] + H2O in the intracellular. MNXR24544_i (EC 2.3.1.-), no gene assigned.
- a (R)-3-hydroxyarachidoyl-[acp] ⇌ a trans-eicos-2-enoyl-[acp] + H2O in the intracellular. MNXR24494_i (EC 2.3.1.-), no gene assigned.
- a phosphorylated isocitrate dehydrogenase + ADP ⇌ an isocitrate dehydrogenase + ATP in the intracellular. MNXR20632_i (EC 2.7.11.5), encoded by MetaCyc_GHR6_1816_MONOMER.
- a cis-Δ3-decenoyl-[acp] ⇌ a trans-Δ2-decenoyl-[acp] in the intracellular. MNXR20037_i (EC 5.3.3.14), no gene assigned.
- H(+) + GMP(3-) + adenosylcobalamin 5'-phosphate ⇌ adenosylcobinamide-GDP + alpha-ribazole 5'-phosphate(2-) in the intracellular. MNXR11325_i (EC 2.7.8.26), encoded by MetaCyc_GHR6_1783_MONOMER.
- dipeptide ⇌ a small peptide in the intracellular. MNXR49443_i, encoded by MetaCyc_GHR6_125_MONOMER or MetaCyc_GHR6_2331_MONOMER.
- a DNA containing pyrimidine dimer + H2O ⇌ a DNA containing abasic site in the intracellular. MNXR61737_i (EC 3.2.2.17), encoded by MetaCyc_GHR6_903_MONOMER.
- a 3'-terminal unsaturated sugar + a 5'-phosphopolynucleotide ⇌ a DNA containing abasic site in the intracellular. MNXR20028_i (EC 4.2.99.18), encoded by MetaCyc_GHR6_1418_MONOMER.
- H(+) + an aminated amine donor + vanillin ⇌ vanillylamine + a deaminated amine donor in the intracellular. MNXR63637_i (EC 2.6.1.-), encoded by MetaCyc_GHR6_343_MONOMER or MetaCyc_GHR6_2677_MONOMER or MetaCyc_GHR6_3555_MONOMER.
- H(+) + UDP-N-acetylmuramoyl-L-alanyl-gamma-D-glutamyl-L-lysyl-D-alanyl-D-alanine(3-) + ADP + phosphate ⇌ ATP + D-alanyl-D-alanine + UDP-N-acetylmuramoyl-L-alanyl-D-gamma-glutamyl-L-lysine(3-) in the intracellular. MNXR26369_i (EC 6.3.2.10), encoded by MetaCyc_GHR6_923_MONOMER.
- H2O + phosphatidylglycerophosphate (1-octadecenoyl(9Z), 2-palmitoyl) ⇌ phosphate + 1-18:1-2-16:0-phosphatidylglycerol in the intracellular. MNXR62919_i (EC 3.1.3.27), encoded by MetaCyc_GHR6_3914_MONOMER.
- H(+) + guanosine 3',5'-bis(diphosphate) + AMP ⇌ ATP + GDP(2-) in the intracellular. MNXR55552_i (EC 2.7.6.5), encoded by MetaCyc_GHR6_1758_MONOMER or MetaCyc_GHR6_4465_MONOMER.
- adenosylcobinamide + GTP ⇌ adenosylcobinamide phosphate(1-) + GDP(2-) + H(+) in the intracellular. RXN-14063, no gene assigned.
- H(+) + a purine diphosphate + adenosylcobinamide phosphate(1-) ⇌ a purine triphosphate + adenosylcobinamide in the intracellular. MNXR61609_i (EC 2.7.1.156), encoded by MetaCyc_GHR6_1780_MONOMER.
- H(+) + adenosylcobinamide + ADP + phosphate ⇌ 1-amino-propan-2-ol + ATP + adenosylcobyrate in the intracellular. MNXR61842_i (EC 6.3.1.10), encoded by MetaCyc_GHR6_1777_MONOMER.
- H2O + dGDP + an oxidized NrdH glutaredoxin-like protein ⇌ GDP(2-) + a reduced NrdH glutaredoxin-like protein in the intracellular. MNXR63988_i (EC 1.17.4.-), no gene assigned.
- H2O + dADP + an oxidized NrdH glutaredoxin-like protein ⇌ ADP + a reduced NrdH glutaredoxin-like protein in the intracellular. MNXR63987_i (EC 1.17.4.-), no gene assigned.
- CDP + an oxidized NrdH glutaredoxin-like protein ⇌ H2O + dCDP + a reduced NrdH glutaredoxin-like protein in the intracellular. MNXR62119_i (EC 1.17.4.-), no gene assigned.
- UDP + a reduced NrdH glutaredoxin-like protein ⇌ H2O + dUDP + an oxidized NrdH glutaredoxin-like protein in the intracellular. MNXR63986_i (EC 1.17.4.-), no gene assigned.
- ATP + cob(I)yrinate a,c-diamide ⇌ adenosylcob(III)yrinate a,c-diamide + triphosphate(4-) in the intracellular. MNXR62102_i (EC 2.5.1.17), encoded by MetaCyc_GHR6_940_MONOMER or MetaCyc_GHR6_1774_MONOMER.
- D-arabinose 5-phosphate ⇌ D-ribulose 5-phosphate(2-) in the intracellular. D-arabinose-5-phosphate aldose-ketose-isomerase (EC 5.3.1.13), encoded by MetaCyc_GHR6_879_MONOMER.
- beta-D-galactose ⇌ alpha-D-galactose in the intracellular. MNXR8754_i (EC 5.1.3.3, 5.1.3.-), encoded by MetaCyc_GHR6_87_MONOMER or MetaCyc_GHR6_1168_MONOMER or MetaCyc_GHR6_3366_MONOMER.
- H(+) + alpha-D-galactose 1-phosphate(2-) + ADP ⇌ ATP + alpha-D-galactose in the intracellular. MNXR20373_i (EC 2.7.1.6), no gene assigned.
- a tRNA pseudouridine38-40 ⇌ a tRNA uridine38-40 in the intracellular. MNXR48354_i (EC 5.4.99.12), encoded by MetaCyc_GHR6_1248_MONOMER or MetaCyc_GHR6_2762_MONOMER or MetaCyc_GHR6_3084_MONOMER.
- aldehydo-D-xylose ⇌ D-xylulose in the intracellular. MNXR32942_i (EC 5.3.1.5), no gene assigned.
- H(+) + D-xylulose 5-phosphate(2-) + ADP ⇌ ATP + D-xylulose in the intracellular. MNXR5372_i (EC 2.7.1.17), encoded by MetaCyc_GHR6_4553_MONOMER.
- alginate ⇌ an oligosaccharides with 4-deoxy-α-D-gluc-4-enuronosyl end in the intracellular. MNXR62753_i (EC 4.2.2.3), encoded by MetaCyc_GHR6_1034_MONOMER or MetaCyc_GHR6_1689_MONOMER.
- 4-deoxy-β-L-threo-hex-4-enopyranuronose ⇌ an oligosaccharides with 4-deoxy-α-D-gluc-4-enuronosyl end in the intracellular. MNXR62754_i, no gene assigned.
- alginate ⇌ oligosaccharides with 4-deoxy-α-L-erythro-hex-4-enopyranuronosyl end in the intracellular. MNXR61833_i (EC 4.2.2.3), encoded by MetaCyc_GHR6_1034_MONOMER or MetaCyc_GHR6_1689_MONOMER.
- ADP + single-stranded DNA + phosphate ⇌ a supercoiled duplex DNA + ATP in the intracellular. MNXR63871_i, encoded by MetaCyc_GHR6_369_MONOMER or MetaCyc_GHR6_650_MONOMER or MetaCyc_GHR6_1447_MONOMER or MetaCyc_GHR6_1836_MONOMER or MetaCyc_GHR6_3293_MONOMER or MetaCyc_GHR6_4184_MONOMER or MetaCyc_GHR6_4472_MONOMER.
- H2O + myo-inositol monophosphate ⇌ myo-inositol + phosphate in the intracellular. MNXR37344_i (EC 3.1.3.25), encoded by MetaCyc_GHR6_3575_MONOMER.
- H2O + 1D-myo-inositol 6-phosphate(2-) ⇌ myo-inositol + phosphate in the intracellular. MNXR58022_i (EC 3.1.3.25), no gene assigned.
- myo-inositol + phosphate ⇌ 1D-myo-inositol (5)-monophosphate + H2O in the intracellular. MNXR62244_i (EC 3.1.3.25), no gene assigned.
- H2O + 1D-myo-inositol (2) monophosphate ⇌ myo-inositol + phosphate in the intracellular. MNXR63326_i, no gene assigned.
- GlcNAc-1,6-anhMurNAc-L-Ala-γ-D-Glu-DAP-D-Ala + H2O ⇌ N-acetyl-β-D-glucosamine(anhydrous)-N-acetylmuramate + L-alanyl-gamma-D-glutamyl-meso-diaminopimelate-D-alanine in the intracellular. MNXR24228_i (EC 3.5.1.28), encoded by MetaCyc_GHR6_784_MONOMER or MetaCyc_GHR6_631_MONOMER.
- N-acetyl-beta-D-glucosamine + 1,6-anhydro-N-acetyl-beta-muramate ⇌ N-acetyl-β-D-glucosamine(anhydrous)-N-acetylmuramate + H2O in the intracellular. MNXR63890_i (EC 3.2.1.52), encoded by MetaCyc_GHR6_1610_MONOMER.
- an insertion sequence element IS30 ⇌ an insertion sequence IS30 with integrated transposon in the intracellular. MNXR24206_i (EC 2.7.7.-), encoded by MetaCyc_GHR6_426_MONOMER.
- H2O + adenosine 3',5'-bisphosphate ⇌ AMP + phosphate in the intracellular. Adenosine 3',5'-bisphosphate 3'-phosphohydrolase (EC 3.1.3.7), encoded by MetaCyc_GHR6_394_MONOMER.
- 5,10-methenyl-tetrahydropteroyl-[γ-Glu](n) + H2O ⇌ an N10-formyl-tetrahydrofolate in the intracellular. MNXR22733_i (EC 3.5.4.9), encoded by MetaCyc_GHR6_2084_MONOMER or MetaCyc_GHR6_3518_MONOMER or MetaCyc_GHR6_3531_MONOMER.
- H2O + a protein-L-tyrosine phosphate ⇌ a [protein]-L-tyrosine + phosphate in the intracellular. MNXR20666_i (EC 3.1.3.48), encoded by MetaCyc_GHR6_1541_MONOMER.
- H2O + an N-acetyl-D-galactosalaminyl-[glycoprotein] ⇌ Polysaccharide + N-acetyl-beta-D-galactosamine in the intracellular. MNXR62415_i (EC 3.2.1.52), encoded by MetaCyc_GHR6_1610_MONOMER.
- 5-dehydro-4-deoxy-D-glucuronate ⇌ 4-deoxy-β-L-threo-hex-4-enopyranuronose in the intracellular. MNXR62706_i, no gene assigned.
- H2O + beta-D-GlcpNAc-(1->4)-beta-D-GlcpNAc-(1->4)-beta-D-GlcpNAc ⇌ N-acetyl-D-glucosamine + N,N'-diacetylchitobiose in the intracellular. MNXR62645_i (EC 3.2.1.52), encoded by MetaCyc_GHR6_1610_MONOMER.
- (6R)-5,10-methenyltetrahydrofolate + ADP + phosphate ⇌ (6S)-5-formyltetrahydrofolate(2-) + ATP in the intracellular. MNXR2316_i (EC 6.3.3.2), encoded by MetaCyc_GHR6_321_MONOMER.
- an N-acetyl-β-D-hexosaminide + H2O ⇌ an N-acetyl-β-D-hexosamine + A in the intracellular. MNXR61712_i (EC 3.2.1.52), encoded by MetaCyc_GHR6_1610_MONOMER.
- cleaved repressor LexA ⇌ repressor LexA in the intracellular. MNXR19906_i (EC 3.4.21.88), encoded by MetaCyc_GHR6_1607_MONOMER.
- an AP(apurinic or apyrimidinic) site created by glycosylic bond cleavage ⇌ a damaged DNA (purine or pyrimidine) in the intracellular. MNXR24139_i (EC 3.2.2.23), encoded by MetaCyc_GHR6_4270_MONOMER.
- cholest-4-en-3-one ⇌ cholest-5-en-3-one in the intracellular. MNXR22310_i (EC 5.3.3.1), no gene assigned.
- H2O + myristoyl-CoA(4-) ⇌ H(+) + CoA + myristate in the intracellular. MNXR1986_i (EC 3.1.2.2, 3.1.2.20), encoded by MetaCyc_GHR6_3782_MONOMER.
- (S)-4,5-dihydroxypentane-2,3-dione ⇌ (2S,4S)-2-methyl-2,4-dihydroxydihydrofuran-3-one in the intracellular. MNXR20792_i, no gene assigned.
- H2O + (2S,4S)-2-methyl-2,4-dihydroxydihydrofuran-3-one ⇌ (2S,4S)-2-methyl-2,3,3,4-tetrahydroxytetrahydrofuran in the intracellular. MNXR20794_i, no gene assigned.
- cellodextrin ⇌ cellulose + H2O in the intracellular. MNXR49662_i (EC 3.2.1.4), encoded by MetaCyc_GHR6_107_MONOMER.
- (S)-4,5-dihydroxypentane-2,3-dione ⇌ (2R,4S)-2-methyl-2,4-dihydroxydihydrofuran-3-one in the intracellular. MNXR62124_i, no gene assigned.
- H2O + (2R,4S)-2-methyl-2,4-dihydroxydihydrofuran-3-one ⇌ (2R,4S)-2-methyltetrahydrofuran-2,3,3,4-tetrol in the intracellular. MNXR62125_i, no gene assigned.
- 2-Hydroxy-2,4-pentadienoate ⇌ (3Z)-2-oxopent-3-enoate in the intracellular. MNXR63002_i, no gene assigned.
- H2O + lauroyl-CoA(4-) ⇌ H(+) + CoA + laurate in the intracellular. MNXR1985_i (EC 2.3.1.16, 3.1.2.2, 3.1.2.20), no gene assigned.
- single-stranded DNA ⇌ a short RNA Segment in the intracellular. MNXR63873_i (EC 2.7.7.-), encoded by MetaCyc_GHR6_4099_MONOMER.
- beta-lactam + H2O ⇌ a substituted β-amino acid in the intracellular. beta-Lactamhydrolase (EC 3.5.2.6), encoded by MetaCyc_GHR6_1454_MONOMER or MetaCyc_GHR6_2074_MONOMER.
- glycolaldehyde + 2-amino-6-(hydroxymethyl)-7,8-dihydropteridin-4-ol ⇌ 7,8-dihydromonapterin in the intracellular. MNXR62226_i (EC 4.1.2.25), encoded by MetaCyc_GHR6_4095_MONOMER.
- a DNA containing a apyrimidinic site ⇌ a damaged DNA pyrimidine in the intracellular. MNXR24138_i (EC 4.2.99.18), encoded by MetaCyc_GHR6_1418_MONOMER.
- H(+) + dTDP + alpha-D-FucNAc4-(1->4)-beta-D-ManNAcA-(1->4)-D-GlcNAc-undecaprenyl diphosphate ⇌ beta-D-ManNAcA-(1->4)-alpha-D-GlcNAc-1-diphospho-ditrans,octacis-undecaprenol + dTDP-4-acetamido-4,6-dideoxy-D-galactose in the intracellular. MNXR61951_i (EC 2.4.1.-), no gene assigned.
- AMP + RNase II substrate with no poly-A tail ⇌ RNase II poly-A substrate mRNA in the intracellular. MNXR24324_i (EC 3.1.13.1), encoded by MetaCyc_GHR6_1411_MONOMER.
- 2,3-diketogulonate ⇌ 2-carboxy-L-xylonolactone in the intracellular. MNXR22398_i, no gene assigned.
- H2O + 2-carboxy-L-xylonolactone ⇌ H(+) + 2-carboxy-L-threo-pentonate in the intracellular. MNXR22399_i, no gene assigned.
- cyclic- 3,4-O-oxalyl-L-threonate ⇌ cyclic-2,3-O-oxalyl-L-threonate in the intracellular. MNXR22400_i, no gene assigned.
- H2O + 3-trans,5-cis-tetradecadienoyl-CoA ⇌ H(+) + CoA + 3-trans,5-cis-tetradecadienoate in the intracellular. MNXR63918_i (EC 3.1.2.-), no gene assigned.
- 3-trans,5-cis-tetradecadienoyl-CoA ⇌ 2-trans,5-cis-tetradecadienoyl-CoA in the intracellular. MNXR63919_i, no gene assigned.
- H2O + 2-trans,5-cis-tetradecadienoyl-CoA ⇌ 3-hydroxy-5-cis-tetradecenoyl-CoA in the intracellular. MNXR24269_i, encoded by MetaCyc_GHR6_1393_MONOMER or MetaCyc_GHR6_2738_MONOMER or MetaCyc_GHR6_3322_MONOMER.
- 3-oxo-24-ethyl-cholest-5-ene ⇌ 3-oxo-24-ethyl-cholest-4-ene in the intracellular. MNXR22368_i (EC 5.3.3.1), no gene assigned.
- H2O + benzyl-6-hydroxy-2-cyclohexene-on-oyl ⇌ H(+) + benzyl alcohol + 6-hydroxy-2-cyclohexen-one-carboxylate in the intracellular. MNXR22022_i (EC 3.1.1.1), encoded by MetaCyc_GHR6_3086_MONOMER or MetaCyc_GHR6_3622_MONOMER or MetaCyc_GHR6_4159_MONOMER.
- H2O + salicyl-6-hydroxy-2-cyclohexene-on-oyl ⇌ H(+) + salicyl alcohol + 6-hydroxy-2-cyclohexen-one-carboxylate in the intracellular. MNXR22021_i (EC 3.1.1.1), encoded by MetaCyc_GHR6_3086_MONOMER or MetaCyc_GHR6_3622_MONOMER or MetaCyc_GHR6_4159_MONOMER.
- H(+) + a kanamycin-3-phosphate + ADP ⇌ kanamycins + ATP in the intracellular. MNXR20475_i (EC 2.7.1.95), encoded by MetaCyc_GHR6_2114_MONOMER or MetaCyc_GHR6_4081_MONOMER.
- double-stranded DNA ⇌ a 5'-phosphooligonucleotide in the intracellular. MNXR63859_i (EC 3.1.11.5), encoded by MetaCyc_GHR6_2016_MONOMER or MetaCyc_GHR6_2017_MONOMER or MetaCyc_GHR6_2018_MONOMER.
- double-stranded DNA ⇌ a 5' phosphodinucleotide + a 5'-phosphooligonucleotide in the intracellular. MNXR61645_i (EC 3.1.21.1), encoded by MetaCyc_GHR6_1369_MONOMER.
- H2O + 1,6-anhydro-N-acetyl-beta-muramate + ATP ⇌ H(+) + N-acetyl-beta-muramate 6-phosphate + ADP in the intracellular. ATP:1,6-anhydro-N-acetylmuramate 6-phosphotransferase (EC 2.7.1.170), encoded by MetaCyc_GHR6_4001_MONOMER.
- a 16S rRNA pseudouridine516 ⇌ a 16S rRNA uridine516 in the intracellular. MNXR9196_i (EC 5.4.99.19), encoded by MetaCyc_GHR6_1375_MONOMER.
- a tRNA pseudouridine32 ⇌ a tRNA uridine32 in the intracellular. MNXR9193_i (EC 5.4.99.28), encoded by MetaCyc_GHR6_974_MONOMER or MetaCyc_GHR6_3808_MONOMER.
- a 23S rRNA pseudouridine2457 ⇌ a 23S rRNA uridine2457 in the intracellular. MNXR9197_i (EC 5.4.99.20), encoded by MetaCyc_GHR6_974_MONOMER or MetaCyc_GHR6_3808_MONOMER.
- a pseudouridine2605 in 23S rRNA ⇌ a 23S rRNA uridine2605 in the intracellular. MNXR9199_i (EC 5.4.99.22), encoded by MetaCyc_GHR6_974_MONOMER or MetaCyc_GHR6_1865_MONOMER or MetaCyc_GHR6_3808_MONOMER.
- a 23S rRNA pseudouridine955/2504/2580 ⇌ a 23S rRNA uridine955/2504/2580 in the intracellular. MNXR21745_i (EC 5.4.99.24), encoded by MetaCyc_GHR6_974_MONOMER or MetaCyc_GHR6_1640_MONOMER or MetaCyc_GHR6_3808_MONOMER.
- a protein with oxidized disulfide bonds ⇌ a protein with reduced sulfide groups in the intracellular. MNXR20312_i, encoded by MetaCyc_GHR6_1715_MONOMER or MetaCyc_GHR6_2668_MONOMER.
- a 23S rRNA pseudouridine2604 ⇌ a uridine2604 in 23S rRNA in the intracellular. MNXR9198_i (EC 5.4.99.21), encoded by MetaCyc_GHR6_974_MONOMER or MetaCyc_GHR6_3808_MONOMER.
- a 23S rRNA pseudouridine1911/1915/1917 ⇌ a 23S rRNA uridine1911/1915/1917 in the intracellular. MNXR21744_i (EC 5.4.99.23), encoded by MetaCyc_GHR6_974_MONOMER or MetaCyc_GHR6_3808_MONOMER.
- a (R)-3-hydroxycerotoyl-[acp] ⇌ a trans-hexacos-2-enoyl-[acp] + H2O in the intracellular. MNXR20822_i (EC 2.3.1.-), no gene assigned.
- CMP + H2O ⇌ cytidine + phosphate in the intracellular. RXN-14026, no gene assigned.
- a 3' half-tRNA molecule with a hydroxyl on its 5' end ⇌ a ligated tRNA in the intracellular. MNXR24190_i (EC 6.5.1.-), encoded by MetaCyc_GHR6_2607_MONOMER.
- 3-methyladenine + a DNA containing a purinic site ⇌ a DNA with alkylated adenine + H2O in the intracellular. MNXR24216_i (EC 3.2.2.20), encoded by MetaCyc_GHR6_15_MONOMER.
- DNA combined with exogenous DNA to form a recombinational junction ⇌ resolution of recombinational junction formation of two intact strands in the intracellular. MNXR19655_i (EC 3.1.22.4), encoded by MetaCyc_GHR6_1286_MONOMER or MetaCyc_GHR6_1288_MONOMER.
- H(+) + serine zwitterion + phosphate ⇌ H(+) + O-phosphonatooxyserine(2-) + H2O in the intracellular. MNXR56429_i (EC 3.1.3.3), encoded by MetaCyc_GHR6_617_MONOMER or MetaCyc_GHR6_2588_MONOMER.
- cyclobutadipyrimidine ⇌ DNA-Adjacent-Pyrimidines in the intracellular. MNXR61929_i (EC 4.1.99.3), encoded by MetaCyc_GHR6_1084_MONOMER.
- glycine + L-tyrosine zwitterion + L-aspartate(1-) + L-lysinium(1+) + L-threonine zwitterion + L-isoleucine zwitterion + L-leucine zwitterion + L-valine zwitterion + L-argininium(1+) + L-asparagine zwitterion + glutamate(1-) + L-glutamine zwitterion + L-proline + L-histidine zwitterion + L-alanine zwitterion + L-serine + L-cysteine zwitterion + L-methionine zwitterion + L-phenylalanine + L-tryptophan zwitterion + AMP + GMP(3-) + CMP + UMP(2-) + dAMP + dGMP(2-) + dCMP(2-) + dTMP + glycogen + ATP → ADP + phosphate + biomass in the biomass. BIOMASS_REACTION, no gene assigned.
- H2O + long chain polyphosphate ⇌ long chain polyphosphate + phosphate in the intracellular. MNXR20341_i (EC 3.6.1.11), encoded by MetaCyc_GHR6_3083_MONOMER.
- ATP + long chain polyphosphate ⇌ long chain polyphosphate + ADP in the intracellular. MNXR20651_i (EC 2.7.4.1), encoded by MetaCyc_GHR6_300_MONOMER.
- polypeptide ⇌ 2 polypeptide in the intracellular. MNXR19827_i (EC 3.4.11.-, 3.4.11.2, 3.4.21.-), encoded by MetaCyc_GHR6_2995_MONOMER.